Pantothenate and CoA biosynthesis in an organism or community that the file does not name
Subsystem of Pseudomonas_E_qingdaonensis_S29_bc29_testmultiplegenomes (TheMEMOLab/SalmonMicrobialGenomeAtlas_SMGA), a genome-scale metabolic model of an organism or community that the file does not name. It holds 14 reactions and 11 genes.
The model file names no subsystems; reactions are grouped by the subsystem or pathway that their identifiers have in BiGG, VMH, KEGG or MetaCyc, so a group may be only a fragment of its pathway.

1. Pantoate NADP plus 2 oxidoreductase, EC 1.1.1.169
   Nicotinamide adenine dinucleotide phosphate + pant_R <=> H+ + Nicotinamide adenine dinucleotide phosphate - reduced + 2-Dehydropantoate  (cytosol)
   Genes: Pseudomonas_E_qingdaonensis_S29_bc29__testmultiplegenomes.RAST.CDS.6068

2. 5 10 Methylenetetrahydrofolate 3 methyl 2 oxobutanoate hydroxymethyltransferase, EC 2.1.2.11
   H2O + 5,10-Methylenetetrahydrofolate + 3-Methyl-2-oxobutanoate <=> 5,6,7,8-Tetrahydrofolate + 2-Dehydropantoate  (cytosol)
   Genes: Pseudomonas_E_qingdaonensis_S29_bc29__testmultiplegenomes.RAST.CDS.5422 or Pseudomonas_E_qingdaonensis_S29_bc29__testmultiplegenomes.RAST.CDS.5815

3. ATP pantothenate 4 phosphotransferase, EC 2.7.1.33, 2.7.1.34
   ATP + Pantetheine => H+ + ADP + Pantetheine 4'-phosphate  (cytosol)
   Genes: Pseudomonas_E_qingdaonensis_S29_bc29__testmultiplegenomes.RAST.CDS.5497

4. ATP pantetheine 4 phosphate adenylyltransferase, EC 2.7.7.3
   ATP + Pantetheine 4'-phosphate => Diphosphate + Dephospho-CoA  (cytosol)
   Genes: Pseudomonas_E_qingdaonensis_S29_bc29__testmultiplegenomes.RAST.CDS.5225

5. ATP dephospho CoA 3 phosphotransferase, EC 2.7.1.24
   ATP + Dephospho-CoA => H+ + ADP + Coenzyme A  (cytosol)
   Genes: Pseudomonas_E_qingdaonensis_S29_bc29__testmultiplegenomes.RAST.CDS.5877

6. 2 3 Dihydroxy 3 methylbutanoate NADP plus oxidoreductase isomerizing, EC 1.1.1.86
   H+ + Nicotinamide adenine dinucleotide phosphate - reduced + alac_S <=> Nicotinamide adenine dinucleotide phosphate + (R)-2,3-Dihydroxy-3-methylbutanoate  (cytosol)
   Genes: Pseudomonas_E_qingdaonensis_S29_bc29__testmultiplegenomes.RAST.CDS.5844

7. 2 3 Dihydroxy 3 methylbutanoate hydro lyase, EC 4.2.1.9
   (R)-2,3-Dihydroxy-3-methylbutanoate => H2O + 3-Methyl-2-oxobutanoate  (cytosol)
   Genes: Pseudomonas_E_qingdaonensis_S29_bc29__testmultiplegenomes.RAST.CDS.5216

8. ATP pantothenate 4 phosphotransferase, EC 2.7.1.33
   ATP + N-[(R)-pantothenoyl]-L-cysteinate => H+ + ADP + N-((R)-4-Phosphopantothenoyl)-L-cysteine  (cytosol)
   Genes: Pseudomonas_E_qingdaonensis_S29_bc29__testmultiplegenomes.RAST.CDS.5497

9. N R 4 Phosphopantothenoyl L cysteine carboxy lyase, EC 4.1.1.36
   H+ + N-((R)-4-Phosphopantothenoyl)-L-cysteine => CO2 + Pantetheine 4'-phosphate  (cytosol)
   Genes: Pseudomonas_E_qingdaonensis_S29_bc29__testmultiplegenomes.RAST.CDS.5014

10. ATP pantothenate 4 phosphotransferase, EC 2.7.1.33
   ATP + pnto_R => H+ + ADP + D-4'-Phosphopantothenate  (cytosol)
   Genes: Pseudomonas_E_qingdaonensis_S29_bc29__testmultiplegenomes.RAST.CDS.5497

11. 4 Phosphopantothenate L cysteine ligase, EC 6.3.2.5
   CTP + L-Cysteine + D-4'-Phosphopantothenate => 2 H+ + Diphosphate + CMP + N-((R)-4-Phosphopantothenoyl)-L-cysteine  (cytosol)
   Genes: Pseudomonas_E_qingdaonensis_S29_bc29__testmultiplegenomes.RAST.CDS.5014

12. 4 Phosphopantothenate L cysteine ligase, EC 6.3.2.5, 6.3.2.51
   ATP + L-Cysteine + D-4'-Phosphopantothenate => 2 H+ + Diphosphate + AMP + N-((R)-4-Phosphopantothenoyl)-L-cysteine  (cytosol)
   Genes: Pseudomonas_E_qingdaonensis_S29_bc29__testmultiplegenomes.RAST.CDS.5014

13. Acyl carrier protein 4 pantetheine phosphohydrolase, EC 3.1.4.14
   H2O + ACP => 2 H+ + Pantetheine 4'-phosphate + Apoprotein  (cytosol)
   Genes: Pseudomonas_E_qingdaonensis_S29_bc29__testmultiplegenomes.RAST.CDS.6106

14. CoA apo acyl carrier protein pantetheinephosphotransferase, EC 2.7.8.-, 2.7.8.7
   Coenzyme A + Apoprotein <=> Adenosine 3',5'-bisphosphate + ACP  (cytosol)
   Genes: Pseudomonas_E_qingdaonensis_S29_bc29__testmultiplegenomes.RAST.CDS.128